SRR9205772.asm1 (Gibbons-Lab/2021_microbiome_course_data): Pyrimidine metabolism
Organism: an organism or community that the file does not name
20 reactions and 8 genes.
The model file names no subsystems; reactions are grouped by the subsystem or pathway that their identifiers have in BiGG, VMH, KEGG or MetaCyc, so a group may be only a fragment of its pathway.

1. DATP:cytidine 5'-phosphotransferase, EC 2.7.1.48
   Cytidine + DATP => CMP + DADP + H+  (cytosol)
   Genes: k141_55_8

2. DATP:uridine 5'-phosphotransferase, EC 2.7.1.48
   DATP + Uridine => DADP + H+ + UMP  (cytosol)
   Genes: k141_55_8

3. DCMP deaminase, EC 3.5.4.12
   DCMP + H2O + H+ => DUMP + Ammonium  (cytosol)
   Genes: k141_122_211 or k141_85_29

4. DGTP:cytidine 5'-phosphotransferase, EC 2.7.1.48
   Cytidine + DGTP => CMP + DGDP + H+  (cytosol)
   Genes: k141_55_8

5. DGTP:uridine 5'-phosphotransferase, EC 2.7.1.48
   DGTP + Uridine => DGDP + H+ + UMP  (cytosol)
   Genes: k141_55_8

6. Dihydropyrimidinase, EC 3.5.2.2
   5,6-dihydrouracil + H2O => N-Carbamoyl-beta-alanine + H+  (cytosol)
   Genes: k141_122_249

7. Beta-ureidopropionase, EC 3.5.1.6
   N-Carbamoyl-beta-alanine + H2O + 2 H+ => Beta-Alanine + CO2 + Ammonium  (cytosol)
   Genes: k141_98_177

8. DTTP:cytidine 5'-phosphotransferase, EC 2.7.1.48
   Cytidine + DTTP => CMP + DTDP + H+  (cytosol)
   Genes: k141_55_8

9. DTTP:uridine 5'-phosphotransferase, EC 2.7.1.48
   DTTP + Uridine => DTDP + H+ + UMP  (cytosol)
   Genes: k141_55_8

10. RNTR3_2
   CTP + Reduced FMN => DCTP + FMN C17H19N4O9P + H2O  (cytosol)
   Genes: k141_43_42

11. DCTP:cytidine 5'-phosphotransferase, EC 2.7.1.48
   Cytidine + DCTP => CMP + DCDP + H+  (cytosol)
   Genes: k141_55_8

12. DCTP:uridine 5'-phosphotransferase, EC 2.7.1.48
   DCTP + Uridine => DCDP + H+ + UMP  (cytosol)
   Genes: k141_55_8

13. RNTR4_2
   Reduced FMN + UTP => DUTP + FMN C17H19N4O9P + H2O  (cytosol)
   Genes: k141_43_42

14. DUTP:cytidine 5'-phosphotransferase, EC 2.7.1.48
   Cytidine + DUTP <=> CMP + DUDP + H+  (cytosol)
   Genes: k141_55_8

15. DUTP:uridine 5'-phosphotransferase, EC 2.7.1.48
   DUTP + Uridine => DUDP + H+ + UMP  (cytosol)
   Genes: k141_55_8

16. UTP:cytidine 5'-phosphotransferase, EC 2.7.1.48
   Cytidine + UTP => CMP + H+ + UDP  (cytosol)
   Genes: k141_55_8

17. UTP:uridine 5'-phosphotransferase, EC 2.7.1.48
   Uridine + UTP => H+ + UDP + UMP  (cytosol)
   Genes: k141_55_8

18. ITP:cytidine 5'-phosphotransferase, EC 2.7.1.48
   Cytidine + ITP => CMP + H+ + IDP  (cytosol)
   Genes: k141_124_301 or k141_55_8

19. Pyruvate kinase(5), EC 2.7.1.40
   H+ + IDP + Phosphoenolpyruvate => ITP + Pyruvate  (cytosol)
   Genes: k141_22_91

20. Uridine kinase (ITP:Uridine), EC 2.7.1.48
   ITP + Uridine => H+ + IDP + UMP  (cytosol)
   Genes: k141_124_301 or k141_55_8

Genes: k141_98_177, k141_55_8, k141_122_211, k141_85_29, k141_122_249, k141_124_301, k141_22_91, k141_43_42